iHol (Cecilio8422/iHol_GSMM): Nucleotide Salvage Pathway
Organism: an organism or community that the file does not name
73 reactions and 33 genes.

reaction | equation | compartment | EC | gene rule | PMID
RNDR1: ribonucleoside-diphosphate reductase (ADP) | ADP + Reduced thioredoxin => dADP + H2O + Oxidized thioredoxin | boundary | 1.17.4.1 | RBRH_03219 and RBRH_03217 | -
DADK: deoxyadenylate kinase | ATP + dAMP <=> ADP + dADP | boundary | 2.7.4.11, 2.7.4.13, 2.7.4.3 | RBRH_03279 | -
NDPK8: nucleoside-diphosphate kinase (ATP:dADP) | ATP + dADP <=> ADP + dATP | boundary | 2.7.4.6 | RBRH_03279 or RBRH_03736 | -
DATPHs: dATP amine hydrolysis (spontaneous) | dATP + H2O + H+ => dITP + Ammonium | boundary | - | none (spontaneous) | -
NTPP10: Nucleoside triphosphate pyrophosphorylase (ditp) | dITP + H2O => dIMP + H+ + Diphosphate | boundary | 3.6.1.-, 3.6.1.66 | RBRH_01014 | -
NTD12: 5'-nucleotidase (dIMP) | dIMP + H2O => Deoxyinosine + Phosphate | boundary | - | RBRH_03744 | -
NTPP5: Nucleoside triphosphate pyrophosphorylase (datp) | dATP + H2O => dAMP + H+ + Diphosphate | boundary | 3.6.1.19, 3.6.1.9 | RBRH_02094 | -
NTD6: 5'-nucleotidase (dAMP) | dAMP + H2O => Deoxyadenosine + Phosphate | boundary | 3.1.3.5, 3.1.3.89 | RBRH_03744 | -
RNDR2: ribonucleoside-diphosphate reductase (GDP) | GDP + Reduced thioredoxin => dGDP + H2O + Oxidized thioredoxin | boundary | 1.17.4.1 | RBRH_03219 and RBRH_03217 | -
NDPK5: nucleoside-diphosphate kinase (ATP:dGDP) | ATP + dGDP <=> ADP + dGTP | boundary | 2.7.4.6 | RBRH_03279 or RBRH_03736 | -
NTPTP1: Nucleoside triphosphate tripolyhydrolase | dGTP + H2O => Deoxyguanosine + Inorganic triphosphate | boundary | 3.1.5.1 | RBRH_02323 | -
DGK1: deoxyguanylate kinase (dGMP:ATP) | ATP + dGMP <=> ADP + dGDP | boundary | 2.7.4.12, 2.7.4.13, 2.7.4.8 | RBRH_01010 | -
RNDR4: ribonucleoside-diphosphate reductase (UDP) | Reduced thioredoxin + UDP => dUDP + H2O + Oxidized thioredoxin | boundary | 1.17.4.1 | RBRH_03219 and RBRH_03217 | -
NDPK6: nucleoside-diphosphate kinase (ATP:dUDP) | ATP + dUDP <=> ADP + dUTP | boundary | 2.7.4.6 | RBRH_03736 or RBRH_03279 | -
DUTPDP: dUTP diphosphatase | dUTP + H2O => dUMP + H+ + Diphosphate | boundary | 3.6.1.-, 3.6.1.23, 3.6.1.9 | RBRH_00940 | -
TMDS: thymidylate synthase | dUMP + 5,10-Methylenetetrahydrofolate => 7,8-Dihydrofolate + dTMP | boundary | 2.1.1.45 | RBRH_01755 | -
DTMPK: dTMP kinase | ATP + dTMP <=> ADP + dTDP | boundary | 2.7.4.12, 2.7.4.13, 2.7.4.9 | RBRH_01583 | -
NDPK4: nucleoside-diphosphate kinase (ATP:dTDP) | ATP + dTDP <=> ADP + dTTP | boundary | 2.7.4.6 | RBRH_03279 or RBRH_03736 | -
NTD5: 5'-nucleotidase (dTMP) | dTMP + H2O => Phosphate + Thymidine | boundary | 3.1.3.35, 3.1.3.5, 3.1.3.89 | RBRH_03744 | -
NTD1: 5'-nucleotidase (dUMP) | dUMP + H2O => Deoxyuridine + Phosphate | boundary | 3.1.3.5, 3.1.3.89 | RBRH_03744 | -
DURADx: dihydrouracil dehydrogenase (NAD) | 5,6-dihydrouracil + Nicotinamide adenine dinucleotide <=> H+ + Nicotinamide adenine dinucleotide - reduced + Uracil | boundary | 1.3.1.1 | RBRH_00601 and RBRH_00602 | -
UPPRT: uracil phosphoribosyltransferase | 5-Phospho-alpha-D-ribose 1-diphosphate + Uracil => Diphosphate + UMP | boundary | 2.4.2.9 | RBRH_02490 or RBRH_01479 | -
UMPK: UMP kinase | ATP + UMP <=> ADP + UDP | boundary | 2.7.4.14, 2.7.4.22, 2.7.4.4 | RBRH_01716 or RBRH_03573 | -
NTD2: 5'-nucleotidase (UMP) | H2O + UMP => Phosphate + Uridine | boundary | 3.1.3.5 | RBRH_03744 | -
DHUAH: 5,6-Dihydrouracil amidohydrolase | 5,6-dihydrouracil + H2O <=> 3udpp + H+ | boundary | - | RBRH_00600 | -
CBMBAAH: N-Carbamoyl-beta-alanine amidohydrolase | 3udpp + H2O + 2 H+ => beta-Alanine + CO2 + Ammonium | boundary | - | RBRH_00603 | -
GUAPRT: guanine phosphoribosyltransferase | Guanine + 5-Phospho-alpha-D-ribose 1-diphosphate => GMP + Diphosphate | boundary | 2.4.2.22, 2.4.2.7, 2.4.2.8 | RBRH_03224 or RBRH_03720 | -
GK1: guanylate kinase (GMP:ATP) | ATP + GMP <=> ADP + GDP | boundary | 2.7.4.8 | RBRH_01010 | -
NTD9: 5'-nucleotidase (GMP) | GMP + H2O => Guanosine + Phosphate | boundary | 3.1.3.5 | RBRH_03744 | -
HXPRT: hypoxanthine phosphoribosyltransferase (Hypoxanthine) | Hypoxanthine + 5-Phospho-alpha-D-ribose 1-diphosphate => IMP + Diphosphate | boundary | 2.4.2.8 | RBRH_03224 | -
NTD11: 5'-nucleotidase (IMP) | H2O + IMP => Inosine + Phosphate | boundary | 3.1.3.5, 3.1.3.99 | RBRH_03744 | -
CYTK1: cytidylate kinase (CMP) | ATP + CMP <=> ADP + CDP | boundary | 2.7.4.14, 2.7.4.25 | RBRH_01716 | -
RNDR3: ribonucleoside-diphosphate reductase (CDP) | CDP + Reduced thioredoxin => dCDP + H2O + Oxidized thioredoxin | boundary | 1.17.4.1 | RBRH_03219 and RBRH_03217 | -
CYTK2: cytidylate kinase (dCMP) | ATP + dCMP <=> ADP + dCDP | boundary | 2.7.4.13, 2.7.4.14, 2.7.4.25 | RBRH_01716 | -
NDPK7: nucleoside-diphosphate kinase (ATP:dCDP) | ATP + dCDP <=> ADP + dCTP | boundary | 2.7.4.6 | RBRH_03279 or RBRH_03736 | -
DCTPD: dCTP deaminase | dCTP + H2O + H+ => dUTP + Ammonium | boundary | 3.5.4.13 | RBRH_03123 | -
NDPK3: nucleoside-diphosphate kinase (ATP:CDP) | ATP + CDP <=> ADP + CTP | boundary | 2.7.4.6 | RBRH_03736 or RBRH_03279 | -
NTP5: nucleoside-triphosphatase (CTP) | CTP + H2O => CDP + H+ + Phosphate | boundary | 3.6.1.15, 3.6.1.5 | RBRH_01746 | -
RNDR3b: ribonucleoside-diphosphate reductase (CDP) (glutaredoxin) | CDP + glutaredoxin (reduced) => dCDP + glutaredoxin (oxidized) + H2O | boundary | - | RBRH_02193 and RBRH_03219 and RBRH_03217 | -
ADK1: adenylate kinase | AMP + ATP <=> 2 ADP | boundary | 2.7.4.3 | RBRH_03279 | -
NDPK1: nucleoside-diphosphate kinase (ATP:GDP) | ATP + GDP <=> ADP + GTP | boundary | 2.7.4.6 | RBRH_03279 or RBRH_03736 | -
NDPK2: nucleoside-diphosphate kinase (ATP:UDP) | ATP + UDP <=> ADP + UTP | boundary | 2.7.4.6 | RBRH_03279 or RBRH_03736 | -
NNATr: nicotinate-nucleotide adenylyltransferase | ATP + H+ + Nicotinate D-ribonucleotide <=> Deamino-NAD+ + Diphosphate | boundary | 2.7.7.1, 2.7.7.18 | RBRH_02485 | -
NTD3: 5'-nucleotidase (dCMP) | dCMP + H2O => Deoxycytidine + Phosphate | boundary | 3.1.3.5, 3.1.3.89 | RBRH_03744 | -
NTD4: 5'-nucleotidase (CMP) | CMP + H2O => Cytidine + Phosphate | boundary | 3.1.3.5, 3.1.3.91 | RBRH_03744 | -
NTD7: 5'-nucleotidase (AMP) | AMP + H2O => Adenosine + Phosphate | boundary | 3.1.3.5 | RBRH_03744 | -
ADNK1: adenosine kinase | Adenosine + ATP => ADP + AMP + H+ | boundary | 2.7.1.20, 2.7.1.74 | RBRH_03279 | -
NTD8: 5'-nucleotidase (dGMP) | dGMP + H2O => Deoxyguanosine + Phosphate | boundary | 3.1.3.5, 3.1.3.89 | RBRH_03744 | -
NTPTP2: Nucleoside triphosphate tripolyhydrolase | GTP + H2O => Guanosine + Inorganic triphosphate | boundary | - | RBRH_02323 | -
CMPN: CMP nucleosidase | CMP + H2O => Cytosine + alpha-D-Ribose 5-phosphate | boundary | 3.2.2.10 | - | -
CSND: Cytosine deaminase | Cytosine + H2O + H+ => Ammonium + Uracil | boundary | 3.5.4.1 | RBRH_03808 | -
AMPN: AMP nucleosidase | AMP + H2O => Adenine + alpha-D-Ribose 5-phosphate | boundary | 3.2.2.4 | RBRH_01052 | -
ADPT: adenine phosphoribosyltransferase | Adenine + 5-Phospho-alpha-D-ribose 1-diphosphate => AMP + Diphosphate | boundary | 2.4.2.7, 2.4.2.8 | RBRH_02129 | -
GUAD: guanine deaminase | Guanine + H2O + H+ => Ammonium + Xanthine | boundary | 3.5.4.3 | RBRH_00081 | -
ADPRDP: ADPribose diphosphatase | ADPribose + H2O => AMP + 2 H+ + alpha-D-Ribose 5-phosphate | boundary | 3.6.1.13 | RBRH_02540 | -
NTP1: nucleoside-triphosphatase (ATP) | ATP + H2O => ADP + H+ + Phosphate | boundary | 3.6.1.15, 3.6.1.3, 3.6.1.5 | RBRH_01746 | -
NTP3: nucleoside-triphosphatase (GTP) | GTP + H2O => GDP + H+ + Phosphate | boundary | 3.6.1.15, 3.6.1.5, 3.6.5.1 | RBRH_01746 | -
AP5AH: Ap5A hydrolase | P1,P5-Bis(5'-adenosyl) pentaphosphate + H2O => ADP + ATP + 2 H+ | boundary | 3.6.1.61 | RBRH_01474 | -
GP4GH: Gp4G hydrolase | P1,P4-Bis(5'-guanosyl) tetraphosphate + H2O => 2 GDP + 2 H+ | boundary | - | RBRH_01474 | -
CBMD: carbamate deaminase | Carbamate + 2 H+ => CO2 + Ammonium | boundary | 3.5.1.110, 4.2.1.104 | none (spontaneous) | -
ADK3: adentylate kinase (GTP) | AMP + GTP <=> ADP + GDP | boundary | 2.7.4.10, 2.7.4.4 | RBRH_03279 | -
AP4AS: Ap4A synthetase | 2 ATP + H+ => P1,P4-Bis(5'-adenosyl) tetraphosphate + Diphosphate | boundary | 2.7.7 | RBRH_03834 | -
AP4AH: Ap4A hydrolase | P1,P4-Bis(5'-adenosyl) tetraphosphate + H2O => 2 ADP + 2 H+ | boundary | 3.6.1.41 | RBRH_01474 | -
ATPHs: ATP amine hydrolysis (spontaneous) | ATP + H2O + H+ => ITP + Ammonium | boundary | 3.5.4.17, 3.5.4.18 | none (spontaneous) | -
NTP10: nucleoside-triphosphatase (ITP) | H2O + ITP => H+ + IDP + Phosphate | boundary | 3.6.1, 3.6.1.5 | RBRH_01746 | -
ADK4: adentylate kinase (ITP) | AMP + ITP <=> ADP + IDP | boundary | - | RBRH_03279 | -
NTPP9: Nucleoside triphosphate pyrophosphorylase (itp) | H2O + ITP => H+ + IMP + Diphosphate | boundary | 3.6.1.-, 3.6.1.8, 3.6.1.9 | RBRH_01014 | -
GTPHs: GTP amine hydrolysis (spontaneous) | GTP + H2O + H+ => Ammonium + XTP | boundary | - | none (spontaneous) | -
NTPP11: Nucleoside triphosphate pyrophosphorylase (xtp) | H2O + XTP => H+ + Diphosphate + Xanthosine 5'-phosphate | boundary | 3.6.1.-, 3.6.1.66 | RBRH_01014 | -
NTD10: 5'-nucleotidase (XMP) | H2O + Xanthosine 5'-phosphate => Phosphate + Xanthosine | boundary | 3.1.3.5 | RBRH_03744 | -
RNDR1b: ribonucleoside-diphosphate reductase (ADP) (glutaredoxin) | ADP + glutaredoxin (reduced) => dADP + glutaredoxin (oxidized) + H2O | boundary | - | RBRH_02193 and RBRH_03219 and RBRH_03217 | -
RNDR2b: ribonucleoside-diphosphate reductase (GDP) (glutaredoxin) | GDP + glutaredoxin (reduced) => dGDP + glutaredoxin (oxidized) + H2O | boundary | - | RBRH_02193 and RBRH_03219 and RBRH_03217 | -
RNDR4b: ribonucleoside-diphosphate reductase (UDP) (glutaredoxin) | glutaredoxin (reduced) + UDP => dUDP + glutaredoxin (oxidized) + H2O | boundary | - | RBRH_02193 and RBRH_03219 and RBRH_03217 | -

Genes: RBRH_03219, RBRH_03217, RBRH_00601, RBRH_00602, RBRH_00600, RBRH_00603, RBRH_01755, RBRH_02129, RBRH_03224, RBRH_03720, RBRH_02490, RBRH_01479, RBRH_03279, RBRH_01716, RBRH_03573, RBRH_03736, RBRH_01010, RBRH_01583, RBRH_02485, RBRH_03744, RBRH_02323, RBRH_01052, RBRH_03808, RBRH_03123, RBRH_00081, RBRH_02540, RBRH_01746, RBRH_01014, RBRH_00940, RBRH_01474, RBRH_03834, RBRH_02094, RBRH_02193